# Amino sugar and nucleotide sugar metabolism - Desulfitobacterium hafniense Y51
KEGG pathway dsy00520
Organism: Desulfitobacterium hafniense Y51 (Prokaryotes > Bacteria > Clostridia > Desulfitobacterium)
Genes are placed on KEGG's reference pathway by orthology. The organism may not use every step.
Class: Metabolism > Carbohydrate metabolism

UDP-MurNAc biosynthesis, Fru-6P => UDP-MurNAc (module M00995, complete in this genome)
1) D-Fructose 6-phosphate => D-Glucosamine 6-phosphate. L-Glutamine + D-Fructose 6-phosphate <=> L-Glutamate + D-Glucosamine 6-phosphate (R00768, EC 2.6.1.16). Catalysed by glutamine---fructose-6-phosphate transaminase (isomerizing): DSY4485.
2) D-Glucosamine 6-phosphate <=> alpha-D-Glucosamine 1-phosphate. alpha-D-Glucosamine 1-phosphate <=> D-Glucosamine 6-phosphate (R02060, EC 5.4.2.10). Catalysed by phosphoglucosamine mutase: DSY4486.
3) alpha-D-Glucosamine 1-phosphate => N-Acetyl-alpha-D-glucosamine 1-phosphate. Acetyl-CoA + alpha-D-Glucosamine 1-phosphate <=> CoA + N-Acetyl-alpha-D-glucosamine 1-phosphate (R05332, EC 2.3.1.157). Catalysed by bifunctional UDP-N-acetylglucosamine pyrophosphorylase / glucosamine-1-phosphate N-acetyltransferase: DSY0152.
4) N-Acetyl-alpha-D-glucosamine 1-phosphate => UDP-N-acetyl-alpha-D-glucosamine. UTP + N-Acetyl-alpha-D-glucosamine 1-phosphate <=> Diphosphate + UDP-N-acetyl-alpha-D-glucosamine (R00416, EC 2.7.7.23). Catalysed by bifunctional UDP-N-acetylglucosamine pyrophosphorylase / glucosamine-1-phosphate N-acetyltransferase: DSY0152.
5) UDP-N-acetyl-alpha-D-glucosamine => UDP-N-acetyl-3-(1-carboxyvinyl)-D-glucosamine. Phosphoenolpyruvate + UDP-N-acetyl-alpha-D-glucosamine <=> UDP-N-acetyl-3-(1-carboxyvinyl)-D-glucosamine + Orthophosphate (R00660, EC 2.5.1.7). Catalysed by UDP-N-acetylglucosamine 1-carboxyvinyltransferase: DSY2905, DSY4909.
6) UDP-N-acetyl-3-(1-carboxyvinyl)-D-glucosamine => UDP-N-acetylmuramate. UDP-N-acetylmuramate + NAD+ <=> UDP-N-acetyl-3-(1-carboxyvinyl)-D-glucosamine + NADH + H+ (R03191, EC 1.3.1.98). Catalysed by UDP-N-acetylmuramate dehydrogenase: DSY2906. Alternatively: UDP-N-acetylmuramate + NADP+ <=> UDP-N-acetyl-3-(1-carboxyvinyl)-D-glucosamine + NADPH + H+ (R03192, EC 1.3.1.98). Catalysed by UDP-N-acetylmuramate dehydrogenase: DSY2906.

UDP-Glc biosynthesis, Glc => UDP-Glc (module M00549, complete in this genome)
1) alpha-D-Glucose => alpha-D-Glucose 6-phosphate. ATP + alpha-D-Glucose <=> ADP + alpha-D-Glucose 6-phosphate (R01786, EC 2.7.1.2). Catalysed by glucokinase: DSY2007.
2) alpha-D-Glucose 6-phosphate <=> D-Glucose 1-phosphate. D-Glucose 1-phosphate <=> alpha-D-Glucose 6-phosphate (R00959, EC 5.4.2.2). Catalysed by phosphoglucomutase: DSY1669.
3) D-Glucose 1-phosphate <=> UDP-glucose. UTP + D-Glucose 1-phosphate <=> Diphosphate + UDP-glucose (R00289, EC 2.7.7.9). Catalysed by UTP--glucose-1-phosphate uridylyltransferase: DSY3353.

UDP-Galf biosynthesis, UDP-Glc => UDP-Galf (module M01004, complete in this genome)
1) UDP-glucose <=> UDP-alpha-D-galactose (R00291, EC 5.1.3.2). Catalysed by UDP-glucose 4-epimerase: DSY3287.
2) UDP-alpha-D-galactose <=> UDP-alpha-D-galactofuranose (R00505, EC 5.4.99.9). Catalysed by UDP-galactopyranose mutase: DSY3008.

Further reactions
- UDP-glucose => UDP-glucuronate. UDP-glucose + H2O + 2 NAD+ <=> UDP-glucuronate + 2 NADH + 2 H+ (R00286, EC 1.1.1.22). Catalysed by UDPglucose 6-dehydrogenase: DSY2447.
- D-Glucosamine 6-phosphate => D-Fructose 6-phosphate. D-Glucosamine 6-phosphate + H2O <=> D-Fructose 6-phosphate + Ammonia (R00765, EC 3.5.99.6). Catalysed by glucosamine-6-phosphate deaminase: DSY3827.
- UDP-N-acetyl-alpha-D-glucosamine <=> UDP-N-acetyl-D-mannosamine (R00420, EC 5.1.3.14). Catalysed by UDP-N-acetylglucosamine 2-epimerase (non-hydrolysing): DSY4924.
- Chitobiose => N-Acetyl-D-glucosamine. Chitobiose + H2O <=> 2 N-Acetyl-D-glucosamine (R00022, EC 3.2.1.52). Catalysed by beta-N-acetylhexosaminidase: DSY4234.
- alpha-D-Glucose 6-phosphate <=> beta-D-Fructose 6-phosphate (R02740, EC 5.3.1.9). Catalysed by glucose-6-phosphate isomerase: DSY2034.
- alpha-D-Glucose 6-phosphate <=> D-Fructose 6-phosphate (R13199, EC 5.3.1.9). Catalysed by glucose-6-phosphate isomerase: DSY2034.
- D-Glucose 1-phosphate <=> ADP-glucose. ATP + D-Glucose 1-phosphate <=> Diphosphate + ADP-glucose (R00948, EC 2.7.7.27). Catalysed by glucose-1-phosphate adenylyltransferase: DSY2037, DSY2038.
- D-Glucose 1-phosphate => dTDP-glucose. dTTP + D-Glucose 1-phosphate <=> Diphosphate + dTDP-glucose (R02328, EC 2.7.7.24). Catalysed by glucose-1-phosphate thymidylyltransferase: DSY3317.
- UDP-L-arabinose <=> UDP-L-arabinofuranose (R09009, EC 5.4.99.9). Catalysed by UDP-galactopyranose mutase: DSY3008.

Compounds on the reference map, across all species
UDP-glucose; D-Glucose; UDP-N-acetyl-alpha-D-glucosamine; UDP-alpha-D-galactose; D-Fructose 6-phosphate; D-Fructose; GDP-mannose; D-Glucose 1-phosphate; CMP-N-acetylneuraminate; N-Acetyl-D-glucosamine; D-Mannose; UDP-glucuronate; D-Xylose; UDP-D-xylose; D-Glucuronate; UDP-N-acetyl-D-galactosamine; D-Arabinose; L-Arabinose; alpha-D-Glucose; N-Acetylneuraminate; D-Mannose 6-phosphate; GDP-L-fucose; D-Glucosamine; D-Galacturonate; D-Glucosamine 6-phosphate; N-Acetyl-D-glucosamine 6-phosphate; GDP-glucose; alpha-D-Galactose 1-phosphate; Chitin; ADP-glucose; CDP-glucose; UDP-D-galacturonate; D-Mannose 1-phosphate; N-Acetyl-D-mannosamine; alpha-D-Glucose 6-phosphate; Pectin; Chitosan; UDP-L-arabinose; GDP-D-mannuronate; alpha-D-Galactose; Ferricytochrome b5; Ferrocytochrome b5; L-Fucose; UDP-N-acetylmuramate; N-Acetyl-D-galactosamine; UDP-N-acetyl-D-mannosamine; CDP-4-dehydro-6-deoxy-D-glucose; GDP-4-dehydro-6-deoxy-D-mannose; UDP-apiose; Chitobiose; CDP-abequose; UDP-L-rhamnose; GDP-L-galactose; 1,4-beta-D-Xylan; Arabinan; N-Acetylmuramate; GDP-6-deoxy-D-talose; L-Fucose 1-phosphate; GDP-6-deoxy-D-mannose; N-Glycoloyl-neuraminate; CDP-3,6-dideoxy-D-glucose; CDP-3,6-dideoxy-D-mannose; CMP-N-glycoloylneuraminate; UDP-alpha-D-galactofuranose; beta-L-Arabinose 1-phosphate; 1-Phospho-alpha-D-galacturonate; UDP-4-dehydro-6-deoxy-D-glucose; N-Acetyl-D-mannosamine 6-phosphate; CDP-4-dehydro-3,6-dideoxy-D-glucose; N-Acetyl-alpha-D-glucosamine 1-phosphate; UDP-N-acetyl-2-amino-2-deoxy-D-glucuronate; UDP-2-acetamido-4-dehydro-2,6-dideoxyglucose; UDP-2-acetamido-4-amino-2,4,6-trideoxy-alpha-D-glucose; UDP-N-acetyl-3-(1-carboxyvinyl)-D-glucosamine; D-Glucuronate 1-phosphate; D-Glucosaminide; alpha-D-Glucosamine 1-phosphate; UDP-N-acetyl-D-mannosaminouronate; N-Acetylneuraminate 9-phosphate; D-Galactosamine 6-phosphate; UDP-6-sulfoquinovose; UDP-N-acetyl-D-galactosaminuronic acid; GDP-L-gulose; UDP-L-Ara4N; UDP-L-Ara4FN; UDP-L-Ara4O; Undecaprenyl phosphate alpha-L-Ara4FN; Undecaprenyl phosphate alpha-L-Ara4N; alpha-D-Arabinopyranose 1-phosphate; N-Acetylmuramic acid 6-phosphate; GDP-D-arabinopyranose; CDP-4-dehydro-3,6-dideoxy-D-glucose epimer; CDP-ascarylose; UDP-4-keto-rhamnose; N-Acetyl-alpha-D-galactosamine 1-phosphate; UDP-L-arabinofuranose; UDP-2,3-diacetamido-2,3-dideoxy-alpha-D-glucuronate; UDP-2,3-diacetamido-2,3-dideoxy-alpha-D-mannuronate; 1,6-Anhydro-N-acetyl-beta-muramate; UDP-2-acetamido-2,6-dideoxy-beta-L-arabino-hexos-4-ulose; UDP-4-amino-4,6-dideoxy-N-acetyl-beta-L-altrosamine; UDP-2,4-bis(acetamido)-2,4,6-trideoxy-beta-L-altropyranose; 2,4-Bis(acetamido)-2,4,6-trideoxy-beta-L-altropyranose; Pseudaminic acid; CMP-pseudaminic acid; UDP-N,N'-diacetylbacillosamine; UDP-2-acetamido-3-amino-2,3-dideoxy-alpha-D-glucuronate; UDP-2-acetamido-2-deoxy-alpha-D-ribo-hex-3-uluronate; N,N'-Diacetyllegionaminate; CMP-N,N'-diacetyllegionaminate; 2,4-Diacetamido-2,4,6-trideoxy-D-mannopyranose; GDP-4-amino-4,6-dideoxy-alpha-D-mannose; GDP-4-acetamido-4,6-dideoxy-alpha-D-mannose; 3-Deoxy-D-glycero-D-galacto-non-2-ulopyranosonate; N-Acetylmuramic acid alpha-1-phosphate; 3-Deoxy-D-glycero-D-galacto-non-2-ulopyranosonate 9-phosphate; CMP-3-deoxy-D-glycero-D-galacto-non-2-ulopyranosonate; alpha-D-Galactosamine 1-phosphate

Modules complete in this genome
- UDP-Glc biosynthesis, Glc => UDP-Glc (M00549)
- UDP-GlcNAc biosynthesis, prokaryotes, Fru-6P => UDP-GlcNAc (M00909)
- UDP-MurNAc biosynthesis, Fru-6P => UDP-MurNAc (M00995)
- UDP-Galf biosynthesis, UDP-Glc => UDP-Galf (M01004)

Related pathways
- Glycolysis / Gluconeogenesis; Pentose and glucuronate interconversions; Fructose and mannose metabolism; Galactose metabolism; Ascorbate and aldarate metabolism; Starch and sucrose metabolism; Polyketide sugar unit biosynthesis; Acarbose and validamycin biosynthesis; Peptidoglycan biosynthesis
